Galactose metabolism in Mycoplasma putrefaciens (strain ATCC 15718 / NCTC 10155 / C30 KS-1 / KS-1)
Subsystem of Path2Models BMID000000141299, a genome-scale metabolic model of Mycoplasma putrefaciens (strain ATCC 15718 / NCTC 10155 / C30 KS-1 / KS-1). It holds 5 reactions and 2 genes.
The model assigns no subsystems; reactions are grouped by the KEGG pathway of their KEGG reaction, so a group may be only a fragment of its pathway. Arrows are two-way because the pipeline did not curate directions.

1. ATP:D-tagatose-6-phosphate 1-phosphotransferase (MNXR4173_i), EC 2.7.1.11, 2.7.1.144, 2.7.1.145, 2.7.1.56
   H(+) + D-tagatose 1,6-bisphosphate + ADP <-> ATP + D-tagatofuranose 6-phosphate(2-)  (intracellular)
   Genes: MPUT_0568

2. CTP:D-Tagatose 6-phosphate 1-phosphotransferase (MNXR59463_i), EC 2.7.1.11
   2 H(+) + D-tagatose 1,6-bisphosphate + CDP <-> CTP(3-) + D-tagatofuranose 6-phosphate(2-)  (intracellular)
   Genes: MPUT_0568

3. UTP:D-Tagatose 6-phosphate 1-phosphotransferase (MNXR59464_i), EC 2.7.1.11
   2 H(+) + D-tagatose 1,6-bisphosphate + UDP <-> UTP (3-) + D-tagatofuranose 6-phosphate(2-)  (intracellular)
   Genes: MPUT_0568

4. ITP:D-Tagatose 6-phosphate 1-phosphotransferase (MNXR59465_i), EC 2.7.1.11
   2 H(+) + D-tagatose 1,6-bisphosphate + IDP <-> ITP(3-) + D-tagatofuranose 6-phosphate(2-)  (intracellular)
   Genes: MPUT_0568

5. alpha-D-Glucose 1-phosphate 1,6-phosphomutase (MNXR34277_i), EC 5.4.2.10, 5.4.2.2, 5.4.2.5, 5.4.2.6, 5.4.2.8
   alpha-D-glucose 6-phosphate(2-) <-> alpha-D-glucose 1-phosphate(2-)  (intracellular)
   Genes: MetaCyc_GJUK_122_MONOMER